Tyrosine metabolism in Yarrowia lipolytica
Subsystem of v4.1.2 (Halion1/dFBA-Y.lipo), a genome-scale metabolic model of Yarrowia lipolytica. It holds 33 reactions and 18 genes.

reaction | equation | compartment | EC | gene rule | PMID
mitochondrial alcohol dehydrogenase | acetaldehyde + H+ + NADH → ethanol + NAD | mitochondrion | 1.1.1.1 | YALI0A15147g or YALI0A16379g or YALI0D25630g or YALI0E07766g or YALI0E17787g | 12499363
aldehyde dehydrogenase (2-methylbutanol, NAD) | 2-methylbutanal + H+ + NADH → 2-methylbutanol + NAD | cytoplasm | 1.1.1.-, 1.1.1.1, 1.1.1.284 | YALI0A15147g or YALI0A16379g or YALI0D25630g or YALI0E07766g or YALI0E17787g or YALI0F09603g | 12702265
aldehyde dehydrogenase (2-methylbutanol, NAD) | 2-methylbutanal + H+ + NADH → 2-methylbutanol + NAD | mitochondrion | 1.1.1.1 | YALI0A15147g or YALI0A16379g or YALI0D25630g or YALI0E07766g or YALI0E17787g | 12499363
aldehyde dehydrogenase (2-phenylethanol, NAD) | H+ + NADH + phenylacetaldehyde → 2-phenylethanol + NAD | cytoplasm | 1.1.1.-, 1.1.1.1, 1.1.1.284 | YALI0A15147g or YALI0A16379g or YALI0D25630g or YALI0E07766g or YALI0E17787g or YALI0F09603g | 12702265
aldehyde dehydrogenase (2-phenylethanol, NAD) | H+ + NADH + phenylacetaldehyde → 2-phenylethanol + NAD | mitochondrion | 1.1.1.1 | YALI0A15147g or YALI0A16379g or YALI0D25630g or YALI0E07766g or YALI0E17787g | 12499363
aldehyde dehydrogenase (3-aminopropanal, NAD) | H2O + NAD + 3-aminopropanal → beta-alanine + 2 H+ + NADH | cytoplasm | 1.2.1.3 | YALI0C03025g or YALI0D07942g or YALI0E00264g or YALI0F04444g | 12586697
aldehyde dehydrogenase (isoamyl alcohol, NAD) | 3-methylbutanal + H+ + NADH → isoamylol + NAD | cytoplasm | 1.1.1.-, 1.1.1.1, 1.1.1.284 | YALI0A15147g or YALI0A16379g or YALI0D25630g or YALI0E07766g or YALI0E17787g or YALI0F09603g | 12702265
aldehyde dehydrogenase (isoamyl alcohol, NAD) | 3-methylbutanal + H+ + NADH → isoamylol + NAD | mitochondrion | 1.1.1.1 | YALI0A15147g or YALI0A16379g or YALI0D25630g or YALI0E07766g or YALI0E17787g | 12499363
aldehyde dehydrogenase (isobutyl alcohol, NAD) | H+ + isobutyraldehyde + NADH → isobutanol + NAD | cytoplasm | 1.1.1.-, 1.1.1.1, 1.1.1.284 | YALI0A15147g or YALI0A16379g or YALI0D25630g or YALI0E07766g or YALI0E17787g or YALI0F09603g | 12702265
aldehyde dehydrogenase (isobutyl alcohol, NAD) | H+ + isobutyraldehyde + NADH → isobutanol + NAD | mitochondrion | 1.1.1.1 | YALI0A15147g or YALI0A16379g or YALI0D25630g or YALI0E07766g or YALI0E17787g | 12499363
aldehyde dehydrogenase (phenylacetaldehyde, NAD) | H2O + NAD + phenylacetaldehyde → 2 H+ + NADH + phenylacetic acid | cytoplasm | 1.2.1.3 | YALI0C03025g or YALI0D07942g or YALI0E00264g or YALI0F04444g | 8801420
aldehyde dehydrogenase (tryptophol, NAD) | H+ + indol-3-ylacetaldehyde + NADH → NAD + tryptophol | cytoplasm | 1.1.1.-, 1.1.1.1, 1.1.1.284 | YALI0A15147g or YALI0A16379g or YALI0D25630g or YALI0E07766g or YALI0E17787g or YALI0F09603g | 12702265
aldehyde dehydrogenase (tryptophol, NAD) | H+ + indol-3-ylacetaldehyde + NADH → NAD + tryptophol | mitochondrion | 1.1.1.1 | YALI0A15147g or YALI0A16379g or YALI0D25630g or YALI0E07766g or YALI0E17787g | 12499363
formaldehyde dehydrogenase | formaldehyde + glutathione + NAD → H+ + NADH + S-formylglutathione | cytoplasm | 1.1.1.-, 1.1.1.1, 1.1.1.284 | YALI0F09603g | -
succinate-semialdehyde dehydrogenase (NADP) | H2O + NADP(+) + succinic semialdehyde → 2 H+ + NADPH + succinate | cytoplasm | 1.2.1.16 | YALI0F26191g | 11031268
2-aminoadipate transaminase | 2-oxoadipic acid + L-glutamate ⇌ 2-oxoglutarate + L-2-aminoadipate | cytoplasm | 2.6.1.39, 2.6.1.57, 2.6.1.7 | YALI0E08360g or YALI0E20977g or YALI0E28787g | 10714900, 19342587
aspartate transaminase | 2-oxoglutarate + L-aspartate ⇌ L-glutamate + oxaloacetate | cytoplasm | 2.6.1.1 | YALI0B02178g or YALI0F29337g | 1859361
histidinol-phosphate transaminase | 3-(imidazol-4-yl)-2-oxopropyl dihydrogen phosphate + L-glutamate → 2-oxoglutarate + L-histidinol phosphate | cytoplasm | 2.6.1.9 | YALI0E01254g | -
L-erythro-4-hydroxyglutamate:2-oxoglutarate aminotransferase | 2-oxoglutarate + erythro-4-hydroxy-L-glutamic acid → L-glutamate + 4-hydroxy-2-oxoglutarate | cytoplasm | 2.6.1.1 | YALI0B02178g or YALI0F29337g | -
phenylalanine transaminase | 2-oxoglutarate + L-phenylalanine ⇌ keto-phenylpyruvate + L-glutamate | cytoplasm | 2.6.1.39, 2.6.1.57 | YALI0E20977g | 9491082, 9491083
phenylalanine transaminase | L-phenylalanine + pyruvate ⇌ keto-phenylpyruvate + L-alanine | cytoplasm | 2.6.1.57, 2.6.1.7 | YALI0C05258g | 9491082, 9491083
tryptophan transaminase | keto-phenylpyruvate + L-tryptophan → indole-3-pyruvate + L-phenylalanine | cytoplasm | 2.6.1.57, 2.6.1.7 | YALI0C05258g | 9491082, 9491083
tyrosine transaminase | 3-(4-hydroxyphenyl)pyruvate + L-alanine ⇌ L-tyrosine + pyruvate | cytoplasm | 2.6.1.57, 2.6.1.7 | YALI0C05258g | 9491082, 9491083
tyrosine transaminase | 3-(4-hydroxyphenyl)pyruvate + L-glutamate ⇌ 2-oxoglutarate + L-tyrosine | cytoplasm | 2.6.1.39, 2.6.1.57 | YALI0E20977g | 9491082, 9491083
tryptophan transaminase | 2-oxoglutarate + L-tryptophan → indole-3-pyruvate + L-glutamate | cytoplasm | 2.6.1.39, 2.6.1.57 | YALI0E20977g | 9491082, 9491083
alcohol dehydrogenase (ethanol to acetaldehyde) | ethanol + NAD → acetaldehyde + H+ + NADH | cytoplasm | 1.1.1.1 | YALI0A15147g or YALI0A16379g or YALI0D25630g or YALI0E07766g or YALI0E17787g | 12702265
alcohol dehydrogenase, (acetaldehyde to ethanol) | acetaldehyde + H+ + NADH → ethanol + NAD | cytoplasm | 1.1.1.1 | YALI0A15147g or YALI0A16379g or YALI0D25630g or YALI0E07766g or YALI0E17787g | 12499363
acetaldehyde dehydrogenase | acetaldehyde + H2O + NAD → acetate + H+ + NADH | cytoplasm | 1.2.1.3 | YALI0C03025g or YALI0D07942g or YALI0E00264g or YALI0F04444g | -
aspartate transaminase | L-glutamate + oxaloacetate → 2-oxoglutarate + L-aspartate | mitochondrion | 2.6.1.1 | YALI0B02178g or YALI0F29337g | 1482685
L-erythro-4-hydroxyglutamate:2-oxoglutarate aminotransferase | 2-oxoglutarate + erythro-4-hydroxy-L-glutamic acid → L-glutamate + 4-hydroxy-2-oxoglutarate | mitochondrion | 2.6.1.1 | YALI0B02178g or YALI0F29337g | -
aspartate transaminase | 2-oxoglutarate + L-aspartate ⇌ L-glutamate + oxaloacetate | peroxisome | 2.6.1.1 | YALI0B02178g or YALI0F29337g | 9288922
tyrosine transaminase | 3-(4-hydroxyphenyl)pyruvate + L-glutamate → 2-oxoglutarate + L-tyrosine | peroxisome | 2.6.1.1 | YALI0B02178g or YALI0F29337g | -
L-erythro-4-hydroxyglutamate:2-oxoglutarate aminotransferase | 2-oxoglutarate + erythro-4-hydroxy-L-glutamic acid → 4-hydroxy-2-oxoglutarate + L-glutamate | peroxisome | 2.6.1.1 | YALI0B02178g or YALI0F29337g | -

Genes: YALI0E08360g, YALI0E20977g, YALI0E28787g, YALI0A15147g, YALI0A16379g, YALI0D25630g, YALI0E07766g, YALI0E17787g, YALI0F09603g, YALI0C03025g, YALI0D07942g, YALI0E00264g, YALI0F04444g, YALI0B02178g, YALI0F29337g, YALI0E01254g, YALI0F26191g, YALI0C05258g